A KEGG organism pathway
Organism: Rickettsia prowazekii Chernikova (Prokaryotes > Bacteria > Alphaproteobacteria > Rickettsia)
Genes are placed on KEGG's reference pathway by orthology. The organism may not use every step.

Reaction sequence 1:
Step 1: GTP => Formamidopyrimidine nucleoside triphosphate. GTP + H2O <=> Formamidopyrimidine nucleoside triphosphate (R00428, EC 3.5.4.16). Catalysed by GTP cyclohydrolase IA: folE (M9W_01855).
Step 2: Formamidopyrimidine nucleoside triphosphate => 2,5-Diaminopyrimidine nucleoside triphosphate. Formamidopyrimidine nucleoside triphosphate + H2O <=> 2,5-Diaminopyrimidine nucleoside triphosphate + Formate (R05046, EC 3.5.4.16). Catalysed by GTP cyclohydrolase IA: folE.
Step 3: 2,5-Diaminopyrimidine nucleoside triphosphate <=> 2,5-Diamino-6-(5'-triphosphoryl-3',4'-trihydroxy-2'-oxopentyl)-amino-4-oxopyrimidine (R05048, EC 3.5.4.16). Catalysed by GTP cyclohydrolase IA: folE.
Step 4: 2,5-Diamino-6-(5'-triphosphoryl-3',4'-trihydroxy-2'-oxopentyl)-amino-4-oxopyrimidine => 7,8-Dihydroneopterin 3'-triphosphate. 7,8-Dihydroneopterin 3'-triphosphate + H2O <=> 2,5-Diamino-6-(5'-triphosphoryl-3',4'-trihydroxy-2'-oxopentyl)-amino-4-oxopyrimidine (R04639, EC 3.5.4.16). Catalysed by GTP cyclohydrolase IA: folE.
Step 5: 7,8-Dihydroneopterin 3'-triphosphate => 6-Carboxy-5,6,7,8-tetrahydropterin. 7,8-Dihydroneopterin 3'-triphosphate + H2O <=> 6-Carboxy-5,6,7,8-tetrahydropterin + Acetaldehyde + Triphosphate (R09959, EC 4.1.2.50). Catalysed by 6-pyruvoyltetrahydropterin/6-carboxytetrahydropterin synthase: M9W_00860.
Step 6: 6-Carboxy-5,6,7,8-tetrahydropterin => 7-Carboxy-7-carbaguanine. 6-Carboxy-5,6,7,8-tetrahydropterin <=> 7-Carboxy-7-carbaguanine + Ammonia (R10002, EC 4.3.99.3). Catalysed by 7-carboxy-7-deazaguanine synthase: M9W_02910.
Step 7: 7-Carboxy-7-carbaguanine => 7-Cyano-7-carbaguanine. 2 ATP + Ammonia + 7-Carboxy-7-carbaguanine <=> 2 AMP + 2 Diphosphate + 7-Cyano-7-carbaguanine (R09978, EC 6.3.4.20). Catalysed by 7-cyano-7-deazaguanine synthase: M9W_03335.
Step 8: 7-Cyano-7-carbaguanine => 7-Aminomethyl-7-carbaguanine. 7-Aminomethyl-7-carbaguanine + 2 NADP+ <=> 7-Cyano-7-carbaguanine + 2 NADPH + 2 H+ (R07605, EC 1.7.1.13). Catalysed by 7-cyano-7-deazaguanine reductase: queF (M9W_00345).

Further reactions:
Dihydropteroate => Dihydrofolate. ATP + Dihydropteroate + L-Glutamate <=> ADP + Orthophosphate + Dihydrofolate (R02237, EC 6.3.2.12, 6.3.2.17). Catalysed by dihydrofolate synthase / folylpolyglutamate synthase: M9W_02575.
7,8-Dihydroneopterin 3'-triphosphate => 6-Pyruvoyltetrahydropterin. 7,8-Dihydroneopterin 3'-triphosphate <=> 6-Pyruvoyltetrahydropterin + Triphosphate (R04286, EC 4.2.3.12). Catalysed by 6-pyruvoyltetrahydropterin/6-carboxytetrahydropterin synthase: M9W_00860.
Tetrahydrofolate <=> THF-L-glutamate. ATP + Tetrahydrofolate + L-Glutamate <=> ADP + Orthophosphate + THF-L-glutamate (R00942, EC 6.3.2.17). Catalysed by dihydrofolate synthase / folylpolyglutamate synthase: M9W_02575.
THF-polyglutamate <=> THF-polyglutamate. ATP + THF-polyglutamate(n) + L-Glutamate <=> ADP + Orthophosphate + THF-polyglutamate(n+1) (R04241, EC 6.3.2.17). Catalysed by dihydrofolate synthase / folylpolyglutamate synthase: M9W_02575.

Name of this pathway: Folate biosynthesis - Rickettsia prowazekii Chernikova
KEGG pathway rpw00790
Class: Metabolism > Metabolism of cofactors and vitamins

Modules complete in this genome:
PreQ1 biosynthesis, GTP => 7-Aminomethyl-7-deazaguanine (M00988)
